One subsystem of Path2Models BMID000000141797, a genome-scale metabolic model of Streptococcus uberis (strain ATCC BAA-854 / 0140J): 8 reactions and 5 genes.
The model assigns no subsystems; reactions are grouped by the KEGG pathway of their KEGG reaction, so a group may be only a fragment of its pathway. Arrows are two-way because the pipeline did not curate directions.

reaction | equation | compartment | EC | gene rule | PMID
Biotinyl-5'-AMP:apo-[carboxylase] ligase (AMP-forming) | H(+) + AMP + Holo-[carboxylase] ⇌ biotinyl-5'-AMP + Apo-[carboxylase] | intracellular | 6.3.4.10, 6.3.4.11, 6.3.4.15, 6.3.4.9 | SUB1213 | -
biotin:CoA ligase (AMP-forming) | H(+) + ATP + biotin ⇌ diphosphate(3-) + biotinyl-5'-AMP | intracellular | 6.2.1.11, 6.3.4.10, 6.3.4.11, 6.3.4.15, 6.3.4.9 | SUB1213 | -
3-hydroxyglutaryl-[acp]-methyl-ester:NADP+ oxidoreductase | H(+) + NADPH + 3-Ketoglutaryl-[acp] methyl ester ⇌ NADP(+) + 3-Hydroxyglutaryl-[acp] methyl ester | intracellular | 1.1.1.100 | SUB0465 or SUB1496 | -
3-hydroxyglutaryl-[acp]-methyl-ester hydro-lyase | H2O + Enoylglutaryl-[acp] methyl ester ⇌ 3-Hydroxyglutaryl-[acp] methyl ester | intracellular | 4.2.1.59 | SUB1493 | -
3-hydroxypimeloyl-[acp]-methyl-ester:NADP+ oxidoreductase | H(+) + NADPH + 3-Ketopimeloyl-[acp] methyl ester ⇌ NADP(+) + 3-Hydroxypimeloyl-[acp] methyl ester | intracellular | 1.1.1.100 | SUB0465 or SUB1496 | -
3-hydroxypimeloyl-[acp]-methyl-ester hydro-lyase | H2O + Enoylpimeloyl-[acp] methyl ester ⇌ 3-Hydroxypimeloyl-[acp] methyl ester | intracellular | 4.2.1.59 | SUB1493 | -
glutaryl-[acp]-methyl-ester:malonyl-[acyl-carrier protein] C-acyltransferase (decarboxylating) | CO(2) + holo-[acyl-carrier protein] + 3-Ketopimeloyl-[acp] methyl ester ⇌ carboxyacetyl-[acyl-carrier protein] + Glutaryl-[acp] methyl ester | intracellular | 2.3.1.179, 2.3.1.41 | SUB1495 | -
malonyl-[acyl-carrier protein]-methyl-ester:malonyl-[acyl-carrier protein] C-acyltransferase | CO(2) + holo-[acyl-carrier protein] + 3-Ketoglutaryl-[acp] methyl ester ⇌ carboxyacetyl-[acyl-carrier protein] + Malonyl-[acp] methyl ester | intracellular | 2.3.1.179, 2.3.1.41 | SUB1495 | -

Subsystem: Biotin metabolism